One subsystem of Model Exported from COBRA Toolbox (emilpaulitz/PCM), a genome-scale metabolic model of Arabidopsis thaliana: 5 reactions and 2 genes.

reaction | equation | compartment | EC | gene rule | PMID
violaxanthin-neoxanthin isomerase (epoxide-opening) | Violaxanthin ⇌ neoxanthin | chloroplast | 5.3.99.9 | - | -
rxn04758 | neoxanthin ⇌ 9'-cis-Neoxanthin | chloroplast | 1.14.15.24 | lcl_NC_015440.3_prot_NP_001265981.1_401 or lcl_NC_015443.3_prot_NP_001234348.1_660 | -
9'-cis-Neoxanthin:9-cis-epoxycarotenoid dioxygenase | O2, oxygen + 9'-cis-Neoxanthin ⇌ Xanthoxin + C25-Allenic-apo-aldehyde | chloroplast | 1.13.11.51 | - | -
Xanthoxin transporter, precursor for ABA production | Xanthoxin [chloroplast] → Xanthoxin [cytosol] | several | - | - | -
Boundary reactions, chloroplast, leaves the system: C25-Allenic-apo-aldehyde.

Subsystem: ABA precursors